Glucosinolate biosynthesis in Acinetobacter baumannii (strain SDF)
Subsystem of Path2Models BMID000000140661, a genome-scale metabolic model of Acinetobacter baumannii (strain SDF). It holds 4 reactions and 4 genes.
The model assigns no subsystems; reactions are grouped by the KEGG pathway of their KEGG reaction, so a group may be only a fragment of its pathway. Arrows are two-way because the pipeline did not curate directions.

1. L-methionine:2-oxo-acid aminotransferase (MNXR18258_i), EC 2.6.1.-, 2.6.1.88
   4-methylthio-2-oxobutanoate + an L-amino acid ⇌ a 2-oxocarboxylate + L-methionine zwitterion  (intracellular)
   Genes: MetaCyc_GCL9_3735_MONOMER

2. L-Valine:2-oxoglutarate aminotransferase (MNXR32586_i), EC 2.6.1.42, 2.6.1.6
   3-methyl-2-oxobutanoate + L-glutamate ⇌ L-valine zwitterion + 2-oxoglutarate  (intracellular)
   Genes: ABSDF0525 or ABSDF2181 or MetaCyc_GCL9_3215_MONOMER

3. L-Isoleucine:2-oxoglutarate aminotransferase (MNXR31743_i), EC 2.6.1.42, 2.6.1.67
   2-oxoglutarate + L-isoleucine zwitterion ⇌ (S)-3-methyl-2-oxovalerate + L-glutamate  (intracellular)
   Genes: ABSDF0525 or MetaCyc_GCL9_3215_MONOMER

4. L-Leucine:2-oxoglutarate aminotransferase (MNXR31792_i), EC 2.6.1.42, 2.6.1.6, 2.6.1.67
   4-methyl-2-oxopentanoate + L-glutamate ⇌ L-leucine zwitterion + 2-oxoglutarate  (intracellular)
   Genes: ABSDF0525 or MetaCyc_GCL9_3215_MONOMER